Path2Models BMID000000142288: Aminoacyl-tRNA biosynthesis
Organism: Riemerella anatipestifer RA-CH-1
22 reactions and 22 genes.
The model assigns no subsystems; reactions are grouped by the KEGG pathway of their KEGG reaction, so a group may be only a fragment of its pathway. Arrows are two-way because the pipeline did not curate directions.

1. 10-Formyltetrahydrofolate:L-methionyl-tRNA N-formyltransferase (MNXR55425_i), EC 2.1.2.9
   (6S)-5,6,7,8-tetrahydrofolate + N-formylmethionyl-tRNA(fMet) ⇌ 10-formyltetrahydrofolate(2-) + Met-tRNA(Met)  (intracellular)
   Genes: B739_1250

2. L-Methionine:tRNAMet ligase (AMP-forming) (MNXR48613_i), EC 6.1.1.10
   H(+) + diphosphate(3-) + AMP + Met-tRNA(Met) ⇌ ATP + L-methionine zwitterion + tRNA(Met)  (intracellular)
   Genes: B739_1631

3. L-glutamate:tRNA(Glu) ligase (AMP-forming) (MNXR48752_i), EC 6.1.1.17, 6.1.1.24
   ATP + L-glutamate + tRNA(Glu) ⇌ diphosphate(3-) + AMP + L-glutamyl-tRNA(Glu)  (intracellular)
   Genes: B739_1030

4. L-Isoleucine:tRNA(Ile) ligase (AMP-forming) (MNXR48610_i), EC 6.1.1.5
   H(+) + diphosphate(3-) + AMP + L-isoleucyl-tRNA(Ile) ⇌ L-isoleucine zwitterion + ATP + tRNA(Ile)  (intracellular)
   Genes: B739_0764

5. L-Asparagine:tRNA(Asn) ligase (AMP-forming) (MNXR48605_i), EC 6.1.1.22
   H(+) + diphosphate(3-) + AMP + Asn-tRNA(Asn) ⇌ L-asparagine zwitterion + ATP + tRNA(Asn)  (intracellular)
   Genes: B739_0327

6. L-Histidine:tRNA(His) ligase (AMP-forming) (MNXR48609_i), EC 6.1.1.21
   H(+) + diphosphate(3-) + AMP + L-histidyl-tRNA(His) ⇌ L-histidine zwitterion + ATP + tRNA(His)  (intracellular)
   Genes: B739_1730

7. L-Phenylalanine:tRNA(Ala) ligase (AMP-forming) (MNXR48614_i), EC 6.1.1.20
   H(+) + diphosphate(3-) + AMP + L-phenylalanyl-tRNA(Phe) ⇌ ATP + tRNA(Phe) + L-phenylalanine  (intracellular)
   Genes: B739_0230 or B739_1697

8. L-Arginine:tRNA(Arg) ligase (AMP-forming) (MNXR48603_i), EC 6.1.1.19
   2 H(+) + diphosphate(3-) + AMP + Arg-tRNA(Arg) ⇌ ATP + L-argininium(1+) + tRNA(Arg)  (intracellular)
   Genes: B739_1106

9. L-Glutamine:tRNA(Gln) ligase (AMP-forming) (MNXR35885_i), EC 6.1.1.18
   H(+) + diphosphate(3-) + AMP + Gln-tRNA(Gln) ⇌ ATP + L-glutamine zwitterion + tRNA(Gln)  (intracellular)
   Genes: B739_1580

10. L-Cysteine:tRNA(Cys) ligase (AMP-forming) (MNXR55176_i), EC 6.1.1.16
   H(+) + ATP + L-cysteine zwitterion + tRNA(Cys) ⇌ diphosphate(3-) + AMP + L-cysteinyl-tRNA(Cys)  (intracellular)
   Genes: B739_0439

11. glycine:tRNA(Gly) ligase (AMP-forming) (MNXR48608_i), EC 6.1.1.14
   H(+) + diphosphate(3-) + AMP + glycyl-tRNA(Gly) ⇌ glycine + ATP + tRNA(Gly)  (intracellular)
   Genes: B739_0499

12. L-Aspartate:tRNA(Asp) ligase (AMP-forming) (MNXR55086_i), EC 6.1.1.12, 6.1.1.23
   ATP + L-aspartate(1-) + tRNA(Asp) ⇌ diphosphate(3-) + AMP + L-aspartyl-tRNA(Asn)  (intracellular)
   Genes: B739_1895

13. L-Serine:tRNA(Ser) ligase (AMP-forming) (MNXR48615_i), EC 6.1.1.11
   H(+) + diphosphate(3-) + AMP + L-seryl-tRNA(Ser) ⇌ ATP + L-serine + tRNA(Ser)  (intracellular)
   Genes: B739_0920

14. L-serine:tRNASec ligase (AMP-forming) (MNXR60695_i), EC 6.1.1.11
   H(+) + ATP + L-serine + tRNA(Sec) ⇌ diphosphate(3-) + AMP + L-seryl-tRNA(Sec)  (intracellular)
   Genes: B739_0920

15. L-Valine:tRNAVal ligase (AMP-forming) (MNXR50045_i), EC 6.1.1.9
   H(+) + diphosphate(3-) + AMP + L-valyl-tRNA(Val) ⇌ L-valine zwitterion + ATP + tRNA(Val)  (intracellular)
   Genes: B739_1190

16. L-Alanine:tRNA(Ala) ligase (AMP-forming) (MNXR39686_i), EC 6.1.1.7
   H(+) + diphosphate(3-) + AMP + Ala-tRNA(Ala) ⇌ ATP + L-alanine zwitterion + tRNA(Ala)  (intracellular)
   Genes: B739_0319

17. L-Lysine:tRNALys ligase (AMP-forming) (MNXR55679_i), EC 6.1.1.6
   H(+) + ATP + L-lysinium(1+) + MNXM95609 ⇌ diphosphate(3-) + AMP + L-lysyl-tRNA(Lys)  (intracellular)
   Genes: B739_1835

18. L-Leucine:tRNA(Leu) ligase (AMP-forming) (MNXR48611_i), EC 6.1.1.4
   H(+) + diphosphate(3-) + AMP + Leu-tRNA(Leu) ⇌ L-leucine zwitterion + ATP + tRNA(Leu)  (intracellular)
   Genes: B739_0929

19. L-Threonine:tRNA(Thr) ligase (AMP-forming) (MNXR48616_i), EC 6.1.1.3
   H(+) + diphosphate(3-) + AMP + L-threonyl-tRNA(Thr) ⇌ L-threonine zwitterion + ATP + tRNA(Thr)  (intracellular)
   Genes: B739_1847

20. L-Tryptophan -tRNA(Trp) ligase (AMP-forming) (MNXR48617_i), EC 6.1.1.2
   H(+) + diphosphate(3-) + AMP + L-tryptophyl-tRNA(Trp) ⇌ ATP + tRNA(Trp) + L-tryptophan zwitterion  (intracellular)
   Genes: B739_0622

21. L-Tyrosine:tRNA(Tyr) ligase (AMP-forming) (MNXR39679_i), EC 6.1.1.1
   H(+) + diphosphate(3-) + AMP + L-tyrosyl-tRNA(Tyr) ⇌ ATP + L-tyrosine zwitterion + tRNA(Tyr)  (intracellular)
   Genes: B739_1230

22. L-proline:tRNA(Pro) ligase (AMP-forming) (MNXR39691_i), EC 6.1.1.15
   H(+) + diphosphate(3-) + AMP + L-prolyl-tRNA(Pro) ⇌ L-proline + ATP + tRNA(Pro)  (intracellular)
   Genes: B739_1206